Pentose phosphate pathway in an organism or community that the file does not name
Subsystem of E. coli iJR904 (bioasp/meneco-pp), a genome-scale metabolic model of an organism or community that the file does not name. It holds 7 reactions.
The model file names no subsystems; reactions are grouped by the subsystem or pathway that their identifiers have in BiGG, VMH, KEGG or MetaCyc, so a group may be only a fragment of its pathway.

1. Glucose 6-phosphate dehydrogenase, EC 1.1.1.363, 1.1.1.49
   D-Glucose 6-phosphate + NADP+ <=> H+ + NADPH + 6-phospho-D-glucono-1,5-lactone  (cytosol)

2. 6-phosphogluconolactonase, EC 3.1.1.31
   6-phospho-D-glucono-1,5-lactone + H2O => H+ + 6-Phospho-D-gluconate  (cytosol)

3. 6-phosphogluconate dehydratase, EC 4.2.1.12
   6-Phospho-D-gluconate => 2-Dehydro-3-deoxy-D-gluconate 6-phosphate + H2O  (cytosol)

4. 2-dehydro-3-deoxy-phosphogluconate aldolase, EC 4.1.2.14, 4.1.2.55
   2-Dehydro-3-deoxy-D-gluconate 6-phosphate => Pyruvate + Glyceraldehyde 3-phosphate  (cytosol)

5. Phosphogluconate dehydrogenase, EC 1.1.1.351, 1.1.1.44
   6-Phospho-D-gluconate + NADP+ => CO2 + NADPH + ru5p-D  (cytosol)

6. Ribulose 5-phosphate 3-epimerase, EC 5.1.3.1
   ru5p-D <=> xu5p-D  (cytosol)

7. Ribose-5-phosphate isomerase, EC 5.3.1.6
   Alpha-D-Ribose 5-phosphate <=> ru5p-D  (cytosol)